One subsystem of SRR9220193.asm1 (Gibbons-Lab/2021_microbiome_course_data), a genome-scale metabolic model of an organism or community that the file does not name: 4 reactions and 8 genes.
The model file names no subsystems; reactions are grouped by the subsystem or pathway that their identifiers have in BiGG, VMH, KEGG or MetaCyc, so a group may be only a fragment of its pathway.

1. Fatty acid biosynthesis (n-C14:1)
   Dodecanoyl-ACP (n-C12:0ACP) + 2 H+ + Malonyl-[acyl-carrier protein] + Nicotinamide adenine dinucleotide phosphate - reduced -> Acyl carrier protein + CO2 + H2O + Nicotinamide adenine dinucleotide phosphate + Cis-tetradec-7-enoyl-[acyl-carrier protein] (n-C14:1)  (cytosol)
   Genes: (k141_131_40 and k141_131_42 and k141_162_33) or (k141_131_40 and k141_131_42 and k141_131_43 and k141_162_33)

2. B-ketoacyl synthetase (octadecanoate), EC 2.3.1.41
   Acetyl-CoA + 23 H+ + 8 Malonyl CoA + 16 Nicotinamide adenine dinucleotide phosphate - reduced -> 8 CO2 + 9 Coenzyme A + 7 H2O + 16 Nicotinamide adenine dinucleotide phosphate + Octadecanoate (n-C18:0)  (cytosol)
   Genes: (k141_131_42 and k141_131_43 and k141_131_44 and k141_131_46 and k141_99_7) or (k141_131_40 and k141_131_42 and k141_131_43 and k141_131_44 and k141_131_46 and k141_73_10)

3. B-ketoacyl synthetase (n-C18:1)
   Acetyl-CoA + 22 H+ + 8 Malonyl CoA + 15 Nicotinamide adenine dinucleotide phosphate - reduced -> 8 CO2 + 9 Coenzyme A + 7 H2O + 15 Nicotinamide adenine dinucleotide phosphate + Octadecenoate (n-C18:1)  (cytosol)
   Genes: (k141_131_42 and k141_131_43 and k141_131_44 and k141_131_46 and k141_99_7) or (k141_131_40 and k141_131_42 and k141_131_43 and k141_131_44 and k141_131_46 and k141_73_10)

4. B-ketoacyl synthetase (n-C16:1)
   Acetyl-CoA + 19 H+ + 7 Malonyl CoA + 13 Nicotinamide adenine dinucleotide phosphate - reduced -> 7 CO2 + 8 Coenzyme A + 6 H2O + Hexadecenoate (n-C16:1) + 13 Nicotinamide adenine dinucleotide phosphate  (cytosol)
   Genes: (k141_131_42 and k141_131_43 and k141_131_44 and k141_131_46 and k141_99_7) or (k141_131_40 and k141_131_42 and k141_131_43 and k141_131_44 and k141_131_46 and k141_73_10)

Subsystem: Fatty acid synthesis